Aldehyde degradation in an organism or community that the file does not name
Subsystem of bigg_universe (cdanielmachado/carveme), a genome-scale metabolic model of an organism or community that the file does not name. It holds 5 reactions.
The model file names no subsystems; reactions are grouped by the subsystem or pathway that their identifiers have in BiGG, VMH, KEGG or MetaCyc, so a group may be only a fragment of its pathway.

- H2O + Hexadecenal + NAD+ <-> 2 H+ + (E)-hexadec-2-enoate + NADH in the cytosol. Aldehyde dehydrogenase (trans-hexadec-2-enal), no gene assigned.
- ATP + CoA + (E)-hexadec-2-enoate <-> AMP + (E)-hexadec-2-enoyl-CoA + Diphosphate in the cytosol. Acyl-CoA synthetase (16:1(2E)), no gene assigned.
- L-Carnitine + (E)-hexadec-2-enoyl-CoA <-> CoA + (2E)-hexadecenoyl-l-carnitine in the cytosol. Carnitine acyltransferase (C16:1(2E)), no gene assigned.
- H2O + Heptanal + NAD+ <-> 2 H+ + Heptanoate + NADH in the cytosol. Aldehyde dehydrogenase (heptanal), no gene assigned.
- L-Carnitine + Heptanoyl-COA <-> CoA + Heptanoyl-l-carnitine in the cytosol. Carnitine acyltransferase (C7:0), no gene assigned.